Cardiolipin Biosynthesis CL(i-13:0/18:0/18:2(9Z,11Z)/18:2(9Z,11Z)) (SMP0320403)

Organism: Mus musculus
Category: Metabolite Pathway / Metabolic

Summary:
Cardiolipin (CL) is an important component of the inner mitochondrial membrane where it constitutes about 20% of the total lipid composition. It is essential for the optimal function of numerous enzymes that are involved in mitochondrial energy metabolism (Wikipedia). Cardiolipin biosynthesis occurs mainly in the mitochondria, but there also exists an alternative synthesis route for CDP-diacylglycerol that takes place in the endoplasmic reticulum. This second route may supplement this pathway. All membrane-localized enzymes are coloured dark green in the image. First, dihydroxyacetone phosphate (or glycerone phosphate) from glycolysis is used by the cytosolic enzyme glycerol-3-phosphate dehydrogenase [NAD(+)] to synthesize sn-glycerol 3-phosphate. Second, the mitochondrial outer membrane enzyme glycerol-3-phosphate acyltransferase esterifies an acyl-group to the sn-1 position of sn-glycerol 3-phosphate to form 1-acyl-sn-glycerol 3-phosphate (lysophosphatidic acid or LPA). Third, the enzyme 1-acyl-sn-glycerol-3-phosphate acyltransferase converts LPA into phosphatidic acid (PA or 1,2-diacyl-sn-glycerol 3-phosphate) by esterifying an acyl-group to the sn-2 position of the glycerol backbone. PA is then transferred to the inner mitochondrial membrane to continue cardiolipin synthesis. Fourth, magnesium-dependent phosphatidate cytidylyltransferase catalyzes the conversion of PA into CDP-diacylglycerol. Fifth, CDP-diacylglycerol--glycerol-3-phosphate 3-phosphatidyltransferase synthesizes phosphatidylglycerophosphate (PGP). Sixth, phosphatidylglycerophosphatase and protein-tyrosine phosphatase dephosphorylates PGP to form phosphatidylglycerol (PG). Last, cardiolipin synthase catalyzes the synthesis of cardiolipin by transferring a phosphatidyl group from a second CDP-diacylglycerol to PG. It requires a divalent metal cation cofactor.

References:
PMID 3027100, PMID 3755721, PMID 3015943, PMID 1721057, PMID 16682971, PMID 16141072